Threonine and Lysine Metabolism in Duganella sp. CF402
Subsystem of Duganella_sp_CF402 (ranjanpornl/smetana_tests), a genome-scale metabolic model of Duganella sp. CF402. It holds 3 reactions and 5 genes.
The model file names no subsystems; reactions are grouped by the subsystem or pathway that their identifiers have in BiGG, VMH, KEGG or MetaCyc, so a group may be only a fragment of its pathway.

1. Aspartate-semialdehyde dehydrogenase (ASAD), EC 1.2.1.11
   L-Aspartate 4-semialdehyde + Nicotinamide adenine dinucleotide phosphate + Phosphate ⇌ 4-Phospho-L-aspartate + H+ + Nicotinamide adenine dinucleotide phosphate - reduced  (cytosol)
   Genes: Ga0066743_2381

2. L-allo-threonine dehydrogenase (ATHRDHr), EC 1.1.1.381
   L-Allo-threonine + Nicotinamide adenine dinucleotide phosphate ⇌ L-2-Amino-3-oxobutanoate + H+ + Nicotinamide adenine dinucleotide phosphate - reduced  (cytosol)
   Genes: Ga0066743_0077 or Ga0066743_3990

3. L-allo-Threonine Aldolase (THRA2)
   L-Allo-threonine → Acetaldehyde + Glycine  (cytosol)
   Genes: Ga0066743_0078 or Ga0066743_2141